superpathway of fatty acid biosynthesis II (plant) in an organism or community that the file does not name
Subsystem of creole_kbase (oquinterol/GEMs-Phureja-Creole), a genome-scale metabolic model of an organism or community that the file does not name. It holds 12 reactions.
The model file names no subsystems; reactions are grouped by the subsystem or pathway that their identifiers have in BiGG, VMH, KEGG or MetaCyc, so a group may be only a fragment of its pathway.

- O-(S-3R-hydroxyhexadecanoylpantetheine-4'-phosphoryl)-L-serine residue <-> H2O + H+ + (2E)-Hexadecenoyl-[acp] in the d0. (3R)-3-hydroxypalmitoyl-[acyl-carrier protein] hydro-lyase (hexadec-2-enoyl-[acyl-carrier protein]-forming) (EC 4.2.1.61), no gene assigned.
- NADH + H+ + (2E)-Hexadecenoyl-[acp] <-> NAD + Palmitoyl-ACP in the d0. enoyl-[acyl-carrier-protein] reductase (NADH) (n-C16:0) (EC 1.3.1.9), no gene assigned.
- H2O + Palmitoyl-ACP <-> Palmitate + ACP in the d0. fatty-acyl-ACP hydrolase (EC 3.1.2.14), no gene assigned.
- Malonyl-acyl-carrierprotein- + Myristoyl-ACP <-> CO2 + 3-oxohexadecanoyl-acp + ACP in the d0. 3-oxo-palmitoyl-[acyl-carrier protein] synthase (EC 2.3.1.41), no gene assigned.
- NADP + O-(S-3R-hydroxyhexadecanoylpantetheine-4'-phosphoryl)-L-serine residue <-> NADPH + H+ + 3-oxohexadecanoyl-acp in the d0. 3-oxo-palmitoyl-[acyl-carrier protein] reductase (EC 1.1.1.100), no gene assigned.
- 2 H+ + Malonyl-CoA + Palmitoyl-ACP <-> CoA + CO2 + 3-Oxostearoyl-[acp] in the d0. 3-oxo-stearoyl-[acyl-carrier protein] synthase (EC 2.3.1.41), no gene assigned.
- (R)-3-Hydroxydecanoyl-[acyl-carrier protein] <-> H2O + O-(S-2E-decenoylpantetheine-4'-phosphoryl)-L-serine residue in the d0. (3R)-3-hydroxydecanoyl-[acyl-carrier protein] hydro-lyase (EC 4.2.1.60), no gene assigned.
- NAD + Decanoyl-ACP <-> NADH + H+ + O-(S-2E-decenoylpantetheine-4'-phosphoryl)-L-serine residue in the d0. trans-delta2-decenoyl-[acp]-reductase (EC 1.3.1.9), no gene assigned.
- NADPH + H+ + Acetoacetyl-ACP <-> NADP + Beta-3-hydroxybutyryl-ACPs in the d0. acetoacetyl-[acyl-carrier protein] reductase (EC 1.1.1.100), no gene assigned.
- NADP + 3-Hydroxy-octanoyl-ACPs <-> NADPH + H+ + 3-oxooctanoyl-acp in the d0. 3-oxo-octanoyl-[acyl-carrier protein] reductase (EC 1.1.1.100), no gene assigned.
- NADH + H+ + Crotonyl-ACPs <-> NAD + Butyryl-ACP in the d0. crotonyl-[acp] reductase (EC 1.3.1.9), no gene assigned.
- NAD + Myristoyl-ACP <-> NADH + 2 H+ + (2E)-Tetradecenoyl-[acp] in the d0. enoyl-[acyl-carrier-protein] reductase (NADH) (n-C14:0) (EC 1.3.1.9), no gene assigned.